AGORA2 Bacillus cereus VD196: Urea cycle
Organism: Bacillus cereus VD196
10 reactions and 20 genes.

1. N-acetylglutamate synthase (ACGS), EC 2.3.1.1
   Acetyl-CoA + L-glutamate -> N-acetyl-L-glutamate(2-) + Coenzyme A + proton  (cytosol)
   Genes: 1053243.3.4932_19_1.peg or 1053243.3.4932_19_1.peg
   MetaNetX MNXR30582

2. Acetylornithine deacetylase, reversible (ACODAr), EC 3.5.1.14, 3.5.1.16
   N(2)-acetyl-L-ornithine + Water <-> Acetate + Ornithine  (cytosol)
   Genes: 1053243.3.3191_14.peg or 1053243.3.4934_8.peg
   MetaNetX MNXR30607

3. Glycine Amidinotransferase, Cytosolic (GLYAMDTRc), EC 2.1.4.1
   L-arginine + Glycine <-> guanidinoacetic acid + Ornithine  (cytosol)
   Genes: IKE_RS11935 or WP_000667670.1 or IKE_RS18415
   MetaNetX MNXR100312

4. ornithine carbamoyltransferase (OCBT), EC 2.1.3.3
   Carbamoyl phosphate + Ornithine <-> L-citrulline + proton + hydrogenphosphate  (cytosol)
   Genes: 1053243.3.3242_21.peg or 1053243.3.4935_21.peg
   MetaNetX MNXR51003

5. L Citrulline N5 carbamoyldihydrolase (CITRHi)
   L-citrulline + Water + 2 proton -> Carbon dioxide + Ammonium + Ornithine  (cytosol)
   Genes: IKE_RS06700 or WP_000337599.1 or IKE_RS20285 or WP_000285231.1

6. Ornithine Decarboxylase (ORNDC), EC 4.1.1.17
   proton + Ornithine -> Carbon dioxide + Putrescine  (cytosol)
   Genes: IKE_RS01995 or WP_016124315.1
   Rhea 22967; KEGG R00670; MetaNetX MNXR102209

7. Spermidine Synthase (SPMS), EC 2.5.1.16
   S-Adenosylmethioninamine + Putrescine -> 5-Methylthioadenosine + proton + Spermidine  (cytosol)
   Genes: WP_000424696.1 or IKE_RS22835 or IKE_RS22000
   KEGG R01920; MetaNetX MNXR95860

8. N-acetyl-g-glutamyl-phosphate reductase (AGPR), EC 1.2.1.38
   2-acetamido-5-oxopentanoate + Nicotinamide adenine dinucleotide phosphate + hydrogenphosphate <-> N-acetyl-L-gamma-glutamyl phosphate(3-) + proton + Nicotinamide adenine dinucleotide phosphate - reduced  (cytosol)
   Genes: 1053243.3.4933_5.peg
   MetaNetX MNXR571

9. Arginase (ARGN), EC 3.5.3.1
   L-arginine + Water -> Ornithine + Urea  (cytosol)
   Genes: IKE_RS31345 or WP_000711563.1
   Rhea 20572; KEGG R00551; MetaNetX MNXR95945

10. L-Glutamate 5-Semialdehyde Dehydratase (Spontaneous) (G5SADs)
   L-Glutamate 5-semialdehyde -> 1-Pyrroline-5-carboxylate + Water + proton  (cytosol)
   Rhea 28237; KEGG R03314; MetaNetX MNXR99897